Urea cycle in Clostridium sp L2 50
Subsystem of AGORA2 Clostridium sp L2 50, a genome-scale metabolic model of Clostridium sp L2 50, version 2.01. It holds 6 reactions and 7 genes.

1. N-acetylglutamate synthase, EC 2.3.1.1
   Acetyl-CoA + L-glutamate => N-acetyl-L-glutamate(2-) + Coenzyme A + proton  (cytosol)
   Genes: 411489.7.1138_19_1.peg or 411489.7.1138_19_1.peg or 411489.7.245_19_1.peg or 411489.7.245_19_1.peg

2. Acetylornithine deacetylase, reversible, EC 3.5.1.14, 3.5.1.16
   N(2)-acetyl-L-ornithine + Water <=> Acetate + Ornithine  (cytosol)
   Genes: 411489.7.1844_14.peg or 411489.7.2516_8.peg

3. ornithine carbamoyltransferase, EC 2.1.3.3
   Carbamoyl phosphate + Ornithine <=> L-citrulline + proton + hydrogenphosphate  (cytosol)
   Genes: 411489.7.501_21.peg

4. Ornithine Decarboxylase, EC 4.1.1.17
   proton + Ornithine => Carbon dioxide + Putrescine  (cytosol)
   Genes: 411489.7.peg.1444

5. N-acetyl-g-glutamyl-phosphate reductase, EC 1.2.1.38
   2-acetamido-5-oxopentanoate + Nicotinamide adenine dinucleotide phosphate + hydrogenphosphate <=> N-acetyl-L-gamma-glutamyl phosphate(3-) + proton + Nicotinamide adenine dinucleotide phosphate - reduced  (cytosol)
   Genes: 411489.7.1139_5.peg

6. L-Glutamate 5-Semialdehyde Dehydratase (Spontaneous)
   L-Glutamate 5-semialdehyde => 1-Pyrroline-5-carboxylate + Water + proton  (cytosol)

Genes: 411489.7.1138_19_1.peg, 411489.7.245_19_1.peg, 411489.7.1844_14.peg, 411489.7.2516_8.peg, 411489.7.1139_5.peg, 411489.7.501_21.peg, 411489.7.peg.1444